Path2Models BMID000000140906: Terpenoid backbone biosynthesis
Organism: Corynebacterium diphtheriae (strain CDCE 8392)
17 reactions and 21 genes.
The model assigns no subsystems; reactions are grouped by the KEGG pathway of their KEGG reaction, so a group may be only a fragment of its pathway. Arrows are two-way because the pipeline did not curate directions.

- H(+) + pyruvate + D-glyceraldehyde 3-phosphate ⇌ CO(2) + 1-deoxy-D-xylulose 5-phosphate(2-) in the intracellular. 1-Deoxy-D-xylulose-5-phosphate pyruvate-lyase (carboxylating) (EC 2.2.1.7), encoded by CDCE8392_1315 or MetaCyc_GHJP_1353_MONOMER. KEGG R05636.
- H(+) + NADPH + 1-deoxy-D-xylulose 5-phosphate(2-) ⇌ 2-C-methyl-D-erythritol 4-phosphate(2-) + NADP(+) in the intracellular. 1-Deoxy-D-xylulose-5-phosphate isomeroreductase (EC 1.1.1.267), encoded by CDCE8392_1419 or MetaCyc_GHJP_1455_MONOMER. KEGG R05688.
- H(+) + diphosphate(3-) + 4-CDP-2-C-methyl-D-erythritol(2-) ⇌ H(+) + 2-C-methyl-D-erythritol 4-phosphate(2-) + CTP(3-) in the intracellular. CTP: 2-C-Methyl-D-erythritol 4-phosphate cytidylyltransferase (EC 2.7.7.60), encoded by CDCE8392_1842 or MetaCyc_GHJP_1896_MONOMER. KEGG R05633.
- Dimethylallyl diphosphate + H2O + NADP(+) ⇌ H(+) + NADPH + 1-hydroxy-2-methyl-2-(E)-butenyl 4-diphosphate in the intracellular. dimethyallyl diphosphate:NADP+ oxidoreductase (EC 1.17.1.2), encoded by CDCE8392_0849 or MetaCyc_GHJP_870_MONOMER. KEGG R07219.
- H(+) + 2-C-methyl-D-erythritol 2,4-cyclic diphosphate(2-) + 2 reduced ferredoxin ⇌ 2 oxidized ferredoxin + H2O + 1-hydroxy-2-methyl-2-(E)-butenyl 4-diphosphate in the intracellular. (E)-4-hydroxy-3-methylbut-2-en-1-yl-diphosphate:oxidized ferredoxin oxidoreductase (hydrating) (EC 1.17.7.1), encoded by CDCE8392_1417 or MetaCyc_GHJP_1453_MONOMER. KEGG R08689.
- Dimethylallyl diphosphate + H2O + NAD(+) ⇌ H(+) + NADH(2-) + 1-hydroxy-2-methyl-2-(E)-butenyl 4-diphosphate in the intracellular. R08210 (EC 1.17.1.2), encoded by CDCE8392_0849. KEGG R08210.
- H2O + NADP(+) + Isopentenyl diphosphate ⇌ H(+) + NADPH + 1-hydroxy-2-methyl-2-(E)-butenyl 4-diphosphate in the intracellular. isopentenyl-diphosphate:NAD(P)+ oxidoreductase (EC 1.17.1.2), encoded by CDCE8392_0849 or MetaCyc_GHJP_870_MONOMER. KEGG R05884.
- H2O + NAD(+) + Isopentenyl diphosphate ⇌ H(+) + NADH(2-) + 1-hydroxy-2-methyl-2-(E)-butenyl 4-diphosphate in the intracellular. isopentenyl-diphosphate:NAD+ oxidoreductase (EC 1.17.1.2), encoded by CDCE8392_0849. KEGG R08209.
- H(+) + 4-CDP-2-C-methyl-D-erythritol 2-phosphate + ADP ⇌ 4-CDP-2-C-methyl-D-erythritol(2-) + ATP in the intracellular. ATP:4-(Cytidine 5'-diphospho)-2-C-methyl-D-erythritol 2-phosphotransferase (EC 2.7.1.148), encoded by CDCE8392_0788 or MetaCyc_GHJP_808_MONOMER. KEGG R05634.
- 4-CDP-2-C-methyl-D-erythritol 2-phosphate ⇌ 2-C-methyl-D-erythritol 2,4-cyclic diphosphate(2-) + CMP in the intracellular. 2-Phospho-4-(cytidine 5'-diphospho)-2-C-methyl-D-erythritol CMP-lyase (cyclizing) (EC 4.6.1.12), encoded by CDCE8392_1841 or MetaCyc_GHJP_1895_MONOMER. KEGG R05637.
- Dimethylallyl diphosphate ⇌ Isopentenyl diphosphate in the intracellular. Isopentenyl-diphosphate delta3-delta2-isomerase (EC 5.3.3.2), encoded by CDCE8392_1627 or MetaCyc_GHJP_1665_MONOMER. KEGG R01123.
- Dimethylallyl diphosphate + Isopentenyl diphosphate ⇌ Geranyl diphosphate + diphosphate(3-) in the intracellular. GPPSYN-RXN (EC 2.5.1.1, 2.5.1.10, 2.5.1.29), encoded by CDCE8392_1519. KEGG R01658.
- 3 H(+) + Geranyl diphosphate + Isopentenyl diphosphate ⇌ diphosphate(3-) + (2Z,6E)-Farnesyl diphosphate in the intracellular. Z-farnesyl diphosphate synthase (EC 2.5.1.68), encoded by CDCE8392_0836. KEGG R08528.
- Geranyl diphosphate + Isopentenyl diphosphate ⇌ diphosphate(3-) + Farnesyl diphosphate in the intracellular. Geranyl-diphosphate:isopentenyl-diphosphate geranyltrans-transferase (EC 2.5.1.1, 2.5.1.10, 2.5.1.29), encoded by CDCE8392_1519. KEGG R02003.
- Farnesyl diphosphate + 8 Isopentenyl diphosphate ⇌ 8 diphosphate(3-) + Undecaprenyl diphosphate in the intracellular. (2E,6E)-farnesyl-diphosphate:isopentenyl-diphosphate cistransferase (adding 8 isopentenyl units) (EC 2.5.1.31), encoded by CDCE8392_1608 or MetaCyc_GHJP_857_MONOMER. KEGG R06447.
- Farnesyl diphosphate + Isopentenyl diphosphate ⇌ diphosphate(3-) + Geranylgeranyl diphosphate in the intracellular. trans,trans-Farnesyl-diphosphate:isopentenyl-diphosphate farnesyltranstransferase (EC 2.5.1.29), encoded by CDCE8392_1519. KEGG R02061.
- Farnesyl diphosphate + 4 Isopentenyl diphosphate ⇌ 4 diphosphate(3-) + all-trans-Heptaprenyl diphosphate in the intracellular. (2E,6E)-farnesyl-diphosphate:isopentenyl-diphosphate farnesyltranstransferase (adding 4 isopentenyl units) (EC 2.5.1.30), encoded by CDCE8392_0380. KEGG R09247.